# Metabolic pathways - Neobacillus mesonae (part 5 of 9)
KEGG pathway nmk01100
Organism: Neobacillus mesonae (Prokaryotes > Bacteria > Bacilli > Neobacillus)
Derived from the reference map by orthology, which does not show that the pathway is active here.

## Lysine degradation, bacteria, L-lysine => glutarate => succinate/acetyl-CoA (module M00957, partly present)
3. 5-Aminopentanoate <=> 5-Oxopentanoate. 5-Aminopentanoate + 2-Oxoglutarate <=> 5-Oxopentanoate + L-Glutamate (R02274, EC 2.6.1.48). Catalysed by 4-aminobutyrate aminotransferase / (S)-3-amino-2-methylpropionate transaminase / 5-aminovalerate transaminase: CHR53_04680, gabT (CHR53_14265), CHR53_15390, CHR53_22125.
4. 5-Oxopentanoate <=> Glutarate. 5-Oxopentanoate + NAD+ + H2O <=> Glutarate + NADH + H+ (R02401, EC 1.2.1.20). Catalysed by succinate-semialdehyde dehydrogenase / glutarate-semialdehyde dehydrogenase: gabD (CHR53_04685), gabD (CHR53_10085), gabD (CHR53_15385), gabD (CHR53_22120), gabD (CHR53_26270).
5. Glutarate + 2-Oxoglutarate <=> (S)-2-Hydroxyglutarate + Succinate. Glutarate + 2-Oxoglutarate + Oxygen <=> (S)-2-Hydroxyglutarate + Succinate + CO2 (R12216, EC 1.14.11.64). Catalysed by glutarate dioxygenase: CHR53_04645.
6. (S)-2-Hydroxyglutarate <=> 2-Oxoglutarate. (S)-2-Hydroxyglutarate + Quinone <=> 2-Oxoglutarate + Hydroquinone (R12217, EC 1.1.5.13). Catalysed by (S)-2-hydroxyglutarate dehydrogenase: CHR53_04635.
7. From the product of step 4: Glutarate <=> Glutaryl-CoA. Reaction R13035. No gene is listed for this step.
8. Glutaryl-CoA <=> Crotonoyl-CoA. Reaction R02488. No gene is listed for this step.
9. Crotonoyl-CoA <=> (S)-3-Hydroxybutanoyl-CoA. Reaction R03026 (CHR53_20310, CHR53_07965, CHR53_20285, CHR53_21025), as in step 26 of module M00087.
10. (S)-3-Hydroxybutanoyl-CoA <=> Acetoacetyl-CoA. Reaction R01975 (CHR53_22815), as in step 27 of module M00087.
11. Acetoacetyl-CoA <=> Acetyl-CoA. Reaction R00238 (CHR53_19260, CHR53_24525, CHR53_26330, CHR53_27225, CHR53_05830, CHR53_22810), as in step 28 of module M00087.

## Methylcitrate cycle (module M00982, partly present)
1. Oxaloacetate + Propanoyl-CoA <=> 2-Methylcitrate. 2-Methylcitrate + CoA <=> Propanoyl-CoA + Oxaloacetate + H2O (R00931, EC 2.3.3.5). Catalysed by 2-methylcitrate synthase: CHR53_21235.
2. 2-Methylcitrate <=> 2-Methyl-trans-aconitate. Reaction R11263. No gene is listed for this step.
3. 2-Methyl-trans-aconitate <=> (Z)-But-2-ene-1,2,3-tricarboxylate. Reaction R11264. No gene is listed for this step.
4. (Z)-But-2-ene-1,2,3-tricarboxylate <=> (2S,3R)-3-Hydroxybutane-1,2,3-tricarboxylate. (2S,3R)-3-Hydroxybutane-1,2,3-tricarboxylate <=> (Z)-But-2-ene-1,2,3-tricarboxylate + H2O (R04425, EC 4.2.1.99). Catalysed by aconitate hydratase A / 2-methylisocitrate dehydratase: acnA.
5. (2S,3R)-3-Hydroxybutane-1,2,3-tricarboxylate <=> Succinate. (2S,3R)-3-Hydroxybutane-1,2,3-tricarboxylate <=> Pyruvate + Succinate (R00409, EC 4.1.3.30). Catalysed by isocitrate/methylisocitrate lyase: CHR53_02540.
6. Succinate <=> Fumarate. Reaction R02164 (CHR53_20985, CHR53_20980, CHR53_20990), as in step 8 of module M00009.
7. Fumarate <=> (S)-Malate. Reaction R01082 (CHR53_06200, fumC), as in step 9 of module M00009.
8. (S)-Malate <=> Oxaloacetate. Reaction R00342 (mdh), as in step 10 of module M00009. Alternatively: Reaction R00361 (CHR53_27790), as in step 10 of module M00009.

## De novo pyrimidine biosynthesis, glutamine (+ PRPP) => UMP (module M00051, partly present)
1. L-Glutamine <=> Carbamoyl phosphate. 2 ATP + L-Glutamine + HCO3- + H2O <=> 2 ADP + Orthophosphate + L-Glutamate + Carbamoyl phosphate (R00575, EC 6.3.5.5). Catalysed by carbamoyl-phosphate synthase large subunit: CHR53_06575, CHR53_09375, CHR53_22295; carbamoyl-phosphate synthase small subunit: CHR53_06570, CHR53_09370.
2. Carbamoyl phosphate <=> N-Carbamoyl-L-aspartate. Carbamoyl phosphate + L-Aspartate <=> Orthophosphate + N-Carbamoyl-L-aspartate (R01397, EC 2.1.3.2). Catalysed by aspartate carbamoyltransferase catalytic subunit: CHR53_09360.
3. N-Carbamoyl-L-aspartate <=> (S)-Dihydroorotate. (S)-Dihydroorotate + H2O <=> N-Carbamoyl-L-aspartate (R01993, EC 3.5.2.3). Catalysed by dihydroorotase: CHR53_09365.
4. (S)-Dihydroorotate <=> Orotate. (S)-Dihydroorotate + NAD+ <=> Orotate + H+ + NADH (R01869, EC 1.3.1.14). Catalysed by dihydroorotate dehydrogenase electron transfer subunit: CHR53_09380; dihydroorotate dehydrogenase (NAD+) catalytic subunit: CHR53_09385.
5. Orotate + 5-Phospho-alpha-D-ribose 1-diphosphate <=> Orotidine 5'-phosphate. Orotidine 5'-phosphate + Diphosphate <=> Orotate + 5-Phospho-alpha-D-ribose 1-diphosphate (R01870, EC 2.4.2.10). Catalysed by orotate phosphoribosyltransferase: CHR53_09395.
6. Orotidine 5'-phosphate <=> UMP. Orotidine 5'-phosphate <=> UMP + CO2 (R00965, EC 4.1.1.23). Catalysed by orotidine-5'-phosphate decarboxylase: pyrF (CHR53_09390).

## Adenine ribonucleotide degradation, AMP => Urate (module M00958, partly present)
1. AMP <=> IMP. Reaction R00181. No gene is listed for this step.
2. IMP <=> Inosine. IMP + H2O <=> Inosine + Orthophosphate (R01126, EC 3.1.3.5). Catalysed by 5'-nucleotidase: CHR53_13480, CHR53_22710; 2',3'-cyclic-nucleotide 2'-phosphodiesterase / 3'-nucleotidase / 5'-nucleotidase: CHR53_23625, CHR53_24000.
3. From the substrate of step 1: AMP <=> Adenosine. AMP + H2O <=> Adenosine + Orthophosphate (R00183, EC 3.1.3.5). Catalysed by 5'-nucleotidase: CHR53_13480, CHR53_22710; 2',3'-cyclic-nucleotide 2'-phosphodiesterase / 3'-nucleotidase / 5'-nucleotidase: CHR53_23625, CHR53_24000.
4. Adenosine <=> Inosine. Adenosine + H2O <=> Inosine + Ammonia (R01560, EC 3.5.4.4). Catalysed by purine-nucleoside/S-methyl-5'-thioadenosine phosphorylase / adenosine deaminase: CHR53_09300.
5. Inosine <=> Hypoxanthine. Inosine + Orthophosphate <=> Hypoxanthine + alpha-D-Ribose 1-phosphate (R01863, EC 2.4.2.1). Catalysed by purine-nucleoside phosphorylase: CHR53_13090; purine-nucleoside phosphorylase: deoD (CHR53_18160), deoD (CHR53_25125), deoD (CHR53_25735); purine-nucleoside/S-methyl-5'-thioadenosine phosphorylase / adenosine deaminase: CHR53_09300.
6. Hypoxanthine <=> Xanthine. Hypoxanthine + NAD+ + H2O <=> Xanthine + NADH + H+ (R01768, EC 1.17.1.4). Catalysed by xanthine dehydrogenase molybdenum-binding subunit: CHR53_12915.
7. Xanthine <=> Urate. Xanthine + NAD+ + H2O <=> Urate + NADH + H+ (R02103, EC 1.17.1.4). Catalysed by xanthine dehydrogenase molybdenum-binding subunit: CHR53_12915.

## NAD biosynthesis, tryptophan => quinolinate => NAD (module M00912, partly present)
1. L-Tryptophan <=> L-Formylkynurenine. L-Tryptophan + Oxygen <=> L-Formylkynurenine (R00678, EC 1.13.11.11). Catalysed by tryptophan 2,3-dioxygenase: kynA (CHR53_25160).
2. L-Formylkynurenine <=> L-Kynurenine. L-Formylkynurenine + H2O <=> Formate + L-Kynurenine (R01959, EC 3.5.1.9). Catalysed by arylformamidase: kynB (CHR53_25155).
3. L-Kynurenine <=> 3-Hydroxy-L-kynurenine. Reaction R01960. No gene is listed for this step.
4. 3-Hydroxy-L-kynurenine <=> 3-Hydroxyanthranilate. 3-Hydroxy-L-kynurenine + H2O <=> 3-Hydroxyanthranilate + L-Alanine (R02668, EC 3.7.1.3). Catalysed by kynureninase: kynU (CHR53_25170).
5. 3-Hydroxyanthranilate <=> 2-Amino-3-carboxymuconate semialdehyde. Reaction R02665. No gene is listed for this step.
6. 2-Amino-3-carboxymuconate semialdehyde <=> Quinolinate. Quinolinate + H2O <=> 2-Amino-3-carboxymuconate semialdehyde (R04293). Non-enzymatic.
7. Quinolinate <=> Nicotinate D-ribonucleotide. Reaction R03348 (CHR53_27760), as in step 3 of module M00115.
8. Nicotinate D-ribonucleotide <=> Deamino-NAD+. Reaction R03005 (CHR53_20215), as in step 4 of module M00115.
9. Deamino-NAD+ <=> NAD+. Reaction R00189 (CHR53_22930), as in step 5 of module M00115.

## Denitrification, nitrate => nitrogen (module M00529, partly present)
1. Nitrate <=> Nitrite. Reaction R00798 (CHR53_17895, narH, CHR53_05930, narI), as in step 1 of module M00530.
2. Nitrite <=> Nitric oxide. Nitric oxide + H2O + Ferricytochrome c <=> Nitrite + Ferrocytochrome c + H+ (R00783, EC 1.7.2.1). Catalysed by nitrite reductase (NO-forming): CHR53_23665. Alternatively: Nitric oxide + H2O + Oxidized azurin <=> Nitrite + Reduced azurin + H+ (R00785, EC 1.7.2.1). Catalysed by nitrite reductase (NO-forming): CHR53_23665.
3. Nitric oxide <=> Nitrous oxide. 2 Nitric oxide + 2 Ferrocytochrome c + 2 H+ <=> Nitrous oxide + 2 Ferricytochrome c + H2O (R00294, EC 1.7.2.5). Catalysed by nitric oxide reductase subunit B: CHR53_18560.
4. Nitrous oxide <=> Nitrogen. Nitrogen + 2 Ferricytochrome c + H2O <=> Nitrous oxide + 2 Ferrocytochrome c + 2 H+ (R02804, EC 1.7.2.4). Catalysed by nitrous-oxide reductase: CHR53_27435.

## Homoprotocatechuate degradation, homoprotocatechuate => 2-oxohept-3-enedioate (module M00533, partly present)
1. 3,4-Dihydroxyphenylacetate <=> 2-Hydroxy-5-carboxymethylmuconate semialdehyde. Reaction R03303. No gene is listed for this step.
2. 2-Hydroxy-5-carboxymethylmuconate semialdehyde <=> 5-Carboxymethyl-2-hydroxymuconate. 2-Hydroxy-5-carboxymethylmuconate semialdehyde + NAD+ + H2O <=> 5-Carboxymethyl-2-hydroxymuconate + NADH + H+ (R04418, EC 1.2.1.60). Catalysed by 5-carboxymethyl-2-hydroxymuconic-semialdehyde dehydrogenase: hpaE (CHR53_09975).
3. 5-Carboxymethyl-2-hydroxymuconate <=> 5-Carboxy-2-oxohept-3-enedioate (R04379, EC 5.3.3.10). Catalysed by 5-carboxymethyl-2-hydroxymuconate isomerase: CHR53_10015.
4. 5-Carboxy-2-oxohept-3-enedioate <=> 2-Hydroxyhepta-2,4-dienedioate. 5-Carboxy-2-oxohept-3-enedioate <=> 2-Hydroxyhepta-2,4-dienedioate + CO2 (R04380, EC 4.1.1.68). Catalysed by 5-oxopent-3-ene-1,2,5-tricarboxylate decarboxylase / 2-hydroxyhepta-2,4-diene-1,7-dioate isomerase: CHR53_10005, CHR53_10010.
5. 2-Hydroxyhepta-2,4-dienedioate <=> 2-Oxohept-3-enedioate. 2-Oxohept-3-enedioate <=> 2-Hydroxyhepta-2,4-dienedioate (R04134, EC 5.3.3.-). Catalysed by 5-oxopent-3-ene-1,2,5-tricarboxylate decarboxylase / 2-hydroxyhepta-2,4-diene-1,7-dioate isomerase: CHR53_10005, CHR53_10010.

## Guanine ribonucleotide degradation, GMP => Urate (module M00959, partly present)
1. GMP <=> Guanosine. GMP + H2O <=> Guanosine + Orthophosphate (R01227, EC 3.1.3.5). Catalysed by 5'-nucleotidase: CHR53_13480, CHR53_22710; 2',3'-cyclic-nucleotide 2'-phosphodiesterase / 3'-nucleotidase / 5'-nucleotidase: CHR53_23625, CHR53_24000.
2. Guanosine <=> Guanine. Guanosine + Orthophosphate <=> Guanine + alpha-D-Ribose 1-phosphate (R02147, EC 2.4.2.1). Catalysed by purine-nucleoside phosphorylase: CHR53_13090; purine-nucleoside phosphorylase: deoD; purine-nucleoside/S-methyl-5'-thioadenosine phosphorylase / adenosine deaminase: CHR53_09300.
3. Guanine <=> Xanthine. Guanine + H2O <=> Xanthine + Ammonia (R01676, EC 3.5.4.3). Catalysed by guanine deaminase: CHR53_03305, CHR53_04085, guaD (CHR53_11715), CHR53_14375.
4. Xanthine <=> Urate. Reaction R02103 (CHR53_12915), as in step 7 of module M00958.

## Phenylalanine biosynthesis, chorismate => phenylpyruvate => phenylalanine (module M00024, partly present)
1. Chorismate <=> Prephenate (R01715, EC 5.4.99.5). Catalysed by chorismate mutase: aroH (CHR53_18830); chorismate mutase: CHR53_20670; 3-deoxy-7-phosphoheptulonate synthase / chorismate mutase: CHR53_21475.
2. Prephenate <=> Phenylpyruvate. Prephenate <=> Phenylpyruvate + H2O + CO2 (R01373, EC 4.2.1.51, 4.2.1.91). Catalysed by cyclohexadienyl dehydratase: CHR53_25810; prephenate dehydratase: CHR53_20665.
3. Phenylpyruvate <=> L-Phenylalanine. L-Phenylalanine + 2-Oxoglutarate <=> Phenylpyruvate + L-Glutamate (R00694, EC 2.6.1.1, 2.6.1.9). Catalysed by aspartate aminotransferase: CHR53_18690; histidinol-phosphate aminotransferase: hisC, CHR53_13355, CHR53_18825.

## Tyrosine biosynthesis, chorismate => HPP => tyrosine (module M00025, partly present)
1. Chorismate <=> Prephenate. Reaction R01715 (aroH, CHR53_20670, CHR53_21475), as in step 1 of module M00024.
2. Prephenate <=> 3-(4-Hydroxyphenyl)pyruvate. Prephenate + NAD+ <=> 3-(4-Hydroxyphenyl)pyruvate + CO2 + NADH + H+ (R01728, EC 1.3.1.12). Catalysed by prephenate dehydrogenase: CHR53_18820.
3. 3-(4-Hydroxyphenyl)pyruvate <=> L-Tyrosine. L-Tyrosine + 2-Oxoglutarate <=> 3-(4-Hydroxyphenyl)pyruvate + L-Glutamate (R00734, EC 2.6.1.1, 2.6.1.9). Catalysed by aspartate aminotransferase: CHR53_18690; histidinol-phosphate aminotransferase: hisC, CHR53_13355, CHR53_18825.

## GABA (gamma-Aminobutyrate) shunt (module M00027, partly present)
1. L-Glutamate <=> 4-Aminobutanoate. Reaction R00261. No gene is listed for this step.
2. 4-Aminobutanoate <=> Succinate semialdehyde. 4-Aminobutanoate + 2-Oxoglutarate <=> Succinate semialdehyde + L-Glutamate (R01648, EC 2.6.1.19). Catalysed by 4-aminobutyrate aminotransferase / (S)-3-amino-2-methylpropionate transaminase / 5-aminovalerate transaminase: CHR53_04680, gabT, CHR53_15390, CHR53_22125.
3. Succinate semialdehyde <=> Succinate. Succinate semialdehyde + NAD+ + H2O <=> Succinate + NADH + H+ (R00713, EC 1.2.1.16). Catalysed by succinate-semialdehyde dehydrogenase / glutarate-semialdehyde dehydrogenase: gabD. Alternatively: Succinate semialdehyde + NADP+ + H2O <=> Succinate + NADPH + H+ (R00714, EC 1.2.1.16, 1.2.1.79). Catalysed by succinate-semialdehyde dehydrogenase / glutarate-semialdehyde dehydrogenase: gabD.

## Biotin biosynthesis, pimeloyl-ACP/CoA => biotin (module M00123, partly present)
1. Pimeloyl-[acyl-carrier protein] <=> 8-Amino-7-oxononanoate. Reaction R10124. No gene is listed for this step.
2. New starting compound: Pimeloyl-CoA <=> 8-Amino-7-oxononanoate. Reaction R03210. No gene is listed for this step.
3. 8-Amino-7-oxononanoate <=> 7,8-Diaminononanoate. S-Adenosyl-L-methionine + 8-Amino-7-oxononanoate <=> S-Adenosyl-4-methylthio-2-oxobutanoate + 7,8-Diaminononanoate (R03231, EC 2.6.1.62). Catalysed by adenosylmethionine---8-amino-7-oxononanoate aminotransferase: bioA (CHR53_23040).
4. 7,8-Diaminononanoate <=> Dethiobiotin. ATP + 7,8-Diaminononanoate + CO2 <=> ADP + Orthophosphate + Dethiobiotin (R03182, EC 6.3.3.3). Catalysed by dethiobiotin synthetase: bioD (CHR53_23045).
5. Dethiobiotin <=> Biotin. Dethiobiotin + Sulfur donor + 2 S-Adenosyl-L-methionine + 2 e- + 2 H+ <=> Biotin + 2 L-Methionine + 2 5'-Deoxyadenosine (R01078, EC 2.8.1.6). Catalysed by biotin synthase: CHR53_05295.

## Propanoyl-CoA metabolism, propanoyl-CoA => succinyl-CoA (module M00741, partly present)
1. Propanoyl-CoA <=> (S)-Methylmalonyl-CoA. ATP + Propanoyl-CoA + HCO3- <=> ADP + Orthophosphate + (S)-Methylmalonyl-CoA (R01859, EC 6.4.1.3). Catalysed by propionyl-CoA carboxylase beta subunit: CHR53_19350.
2. (S)-Methylmalonyl-CoA <=> (R)-Methylmalonyl-CoA. (R)-Methylmalonyl-CoA <=> (S)-Methylmalonyl-CoA (R02765, EC 5.1.99.1). Catalysed by methylmalonyl-CoA/ethylmalonyl-CoA epimerase: mce (CHR53_19355).
3. (R)-Methylmalonyl-CoA <=> Succinyl-CoA (R00833, EC 5.4.99.2). Catalysed by methylmalonyl-CoA mutase: CHR53_19395, CHR53_19400.

## Isoleucine biosynthesis, pyruvate => 2-oxobutanoate (module M00535, partly present)
1. Pyruvate <=> (R)-2-Methylmalate. Reaction R07399. No gene is listed for this step.
2. (R)-2-Methylmalate <=> 2-Methylmaleate. (R)-2-Methylmalate <=> 2-Methylmaleate + H2O (R03896, EC 4.2.1.35). Catalysed by 3-isopropylmalate/(R)-2-methylmalate dehydratase large subunit: leuC; 3-isopropylmalate/(R)-2-methylmalate dehydratase small subunit: leuD.
3. 2-Methylmaleate <=> D-erythro-3-Methylmalate. 2-Methylmaleate + H2O <=> D-erythro-3-Methylmalate (R03898, EC 4.2.1.35). Catalysed by 3-isopropylmalate/(R)-2-methylmalate dehydratase large subunit: leuC; 3-isopropylmalate/(R)-2-methylmalate dehydratase small subunit: leuD.
4. D-erythro-3-Methylmalate <=> 2-Oxobutanoate. 2-Oxobutanoate + CO2 + NADH + H+ <=> D-erythro-3-Methylmalate + NAD+ (R00994, EC 1.1.1.85). Catalysed by 3-isopropylmalate dehydrogenase: leuB.

## Cysteine biosynthesis, methionine => cysteine (module M00609, partly present)
1. L-Methionine <=> S-Adenosyl-L-methionine. Orthophosphate + Diphosphate + S-Adenosyl-L-methionine <=> ATP + L-Methionine + H2O (R00177, EC 2.5.1.6). Catalysed by S-adenosylmethionine synthetase: CHR53_21700.
2. S-Adenosyl-L-methionine <=> S-Adenosyl-L-homocysteine. Reaction R10404. No gene is listed for this step.
3. S-Adenosyl-L-homocysteine <=> S-Ribosyl-L-homocysteine. S-Adenosyl-L-homocysteine + H2O <=> S-Ribosyl-L-homocysteine + Adenine (R00194, EC 3.2.2.9). Catalysed by adenosylhomocysteine nucleosidase: CHR53_06335, mtnN (CHR53_20365).
4. S-Ribosyl-L-homocysteine <=> L-Homocysteine. S-Ribosyl-L-homocysteine <=> (S)-4,5-Dihydroxypentane-2,3-dione + L-Homocysteine (R01291, EC 4.4.1.21). Catalysed by S-ribosylhomocysteine lyase: CHR53_03950.
5. L-Homocysteine <=> L-Cystathionine. Reaction R10305. No gene is listed for this step.
6. L-Cystathionine <=> L-Cysteine. Reaction R01001. No gene is listed for this step.

## Betaine degradation, bacteria, betaine => pyruvate (module M00975, partly present)
1. Betaine <=> N,N-Dimethylglycine. Reaction R13016. No gene is listed for this step.
2. N,N-Dimethylglycine <=> Sarcosine. Reaction R01564 or R01565 or R13028. No gene is listed for this step.
3. Sarcosine <=> Glycine. Sarcosine + H2O + Oxygen <=> Glycine + Formaldehyde + Hydrogen peroxide (R00610, EC 1.5.3.1). Catalysed by sarcosine oxidase: CHR53_14700, CHR53_15850.
4. Glycine <=> L-Serine. Reaction R00945 (glyA, CHR53_27085), as in step 1 of module M00140.
5. L-Serine <=> Pyruvate. L-Serine <=> Pyruvate + Ammonia (R00220, EC 4.3.1.17, 4.3.1.19). Catalysed by L-serine dehydratase: sdaAB (CHR53_09505), sdaAA (CHR53_09510); threonine dehydratase: CHR53_12520.

## Glycogen degradation, glycogen => glucose-6P (module M00855, partly present)
1. Starch <=> D-Glucose 1-phosphate. Starch + Orthophosphate <=> Amylose + D-Glucose 1-phosphate (R02111, EC 2.4.1.1). Catalysed by glycogen phosphorylase: CHR53_21810; pullulanase: pulA (CHR53_20970), pulA (CHR53_21550).
2. D-Glucose 1-phosphate <=> D-Glucose 6-phosphate (R08639, EC 5.4.2.2). Catalysed by phosphoglucomutase: CHR53_07565.

## UDP-GalNAcA biosynthesis, UDP-GlcNAc => UDP-GalNAcA (module M01036, partly present)
1. UDP-N-acetyl-alpha-D-glucosamine <=> UDP-N-acetyl-2-amino-2-deoxy-D-glucuronate. UDP-N-acetyl-alpha-D-glucosamine + 2 NAD+ + H2O <=> UDP-N-acetyl-2-amino-2-deoxy-D-glucuronate + 2 NADH + 2 H+ (R00421, EC 1.1.1.136). Catalysed by UDP-N-acetyl-D-glucosamine/UDP-N-acetyl-D-galactosamine dehydrogenase: CHR53_26450.
2. UDP-N-acetyl-2-amino-2-deoxy-D-glucuronate <=> UDP-N-acetyl-D-galactosaminuronic acid. Reaction R08706. No gene is listed for this step.
3. From the substrate of step 1: UDP-N-acetyl-alpha-D-glucosamine <=> UDP-N-acetyl-D-galactosamine. Reaction R00418. No gene is listed for this step.
4. UDP-N-acetyl-D-galactosamine <=> UDP-N-acetyl-D-galactosaminuronic acid. UDP-N-acetyl-D-galactosamine + 2 NAD+ + H2O <=> UDP-N-acetyl-D-galactosaminuronic acid + 2 NADH + 2 H+ (R06894, EC 1.1.1.-). Catalysed by UDP-N-acetyl-D-glucosamine/UDP-N-acetyl-D-galactosamine dehydrogenase: CHR53_26450.

## Further reactions
3-Hydroxypropionyl-CoA <=> Propenoyl-CoA. 3-Hydroxypropionyl-CoA <=> Propenoyl-CoA + H2O (R03045, EC 4.2.1.17). Catalysed by enoyl-CoA hydratase: CHR53_20310.
Catechol <=> 2-Hydroxymuconate semialdehyde. Catechol + Oxygen <=> 2-Hydroxymuconate semialdehyde (R00816, EC 1.13.11.2). Catalysed by catechol 2,3-dioxygenase: CHR53_24010.
2-Hydroxymuconate <=> gamma-Oxalocrotonate (R03966, EC 5.3.2.6). Catalysed by 4-oxalocrotonate tautomerase: CHR53_27280.
4-Hydroxy-2-oxopentanoate <=> Pyruvate + Acetaldehyde. Acetaldehyde + Pyruvate <=> 4-Hydroxy-2-oxopentanoate (R00750, EC 4.1.3.39). Catalysed by 4-hydroxy 2-oxovalerate aldolase: CHR53_25220.
Acetaldehyde <=> Acetyl-CoA. Acetaldehyde + CoA + NAD+ <=> Acetyl-CoA + NADH + H+ (R00228, EC 1.2.1.10). Catalysed by acetaldehyde dehydrogenase (acetylating): CHR53_16755, CHR53_16875.
4-Methylcatechol <=> 2-Hydroxy-5-methyl-cis,cis-muconic semialdehyde. 4-Methylcatechol + Oxygen <=> 2-Hydroxy-5-methyl-cis,cis-muconic semialdehyde (R05295, EC 1.13.11.2). Catalysed by catechol 2,3-dioxygenase: CHR53_24010.
2-Hydroxy-5-methyl-cis,cis-muconate <=> 2-Oxo-5-methyl-cis-muconate (R05389, EC 5.3.2.6). Catalysed by 4-oxalocrotonate tautomerase: CHR53_27280.
3-Oxo-OPC8-CoA <=> OPC6-CoA. OPC6-CoA + Acetyl-CoA <=> CoA + 3-Oxo-OPC8-CoA (R07891, EC 2.3.1.16). Catalysed by acetyl-CoA acyltransferase: CHR53_05830, CHR53_22810.
3-Oxo-OPC6-CoA <=> OPC4-CoA. OPC4-CoA + Acetyl-CoA <=> CoA + 3-Oxo-OPC6-CoA (R07895, EC 2.3.1.16). Catalysed by acetyl-CoA acyltransferase: CHR53_05830, CHR53_22810.
3-Oxo-OPC4-CoA <=> (+)-7-Isojasmonic acid CoA. (+)-7-Isojasmonic acid CoA + Acetyl-CoA <=> CoA + 3-Oxo-OPC4-CoA (R07899, EC 2.3.1.16). Catalysed by acetyl-CoA acyltransferase: CHR53_05830, CHR53_22810.
(R)-3-Hydroxybutanoyl-CoA <=> Crotonoyl-CoA. (R)-3-Hydroxybutanoyl-CoA <=> Crotonoyl-CoA + H2O (R03027, EC 4.2.1.55). Catalysed by 3-hydroxybutyryl-CoA dehydratase: CHR53_02825, CHR53_21220.
(2S)-Ethylmalonyl-CoA <=> (2R)-Ethylmalonyl-CoA (R09979, EC 5.1.99.1). Catalysed by methylmalonyl-CoA/ethylmalonyl-CoA epimerase: mce.
2-Oxoglutarate <=> L-Glutamate. L-Glutamate + NADP+ + H2O <=> 2-Oxoglutarate + Ammonia + NADPH + H+ (R00248, EC 1.4.1.13, 1.4.1.3, 1.4.1.4). Catalysed by glutamate dehydrogenase (NAD(P)+): CHR53_02155; glutamate dehydrogenase (NADP+): CHR53_27625; glutamate synthase (NADPH) large chain: CHR53_13910.
D-Erythrose 4-phosphate + Glycerone phosphate <=> Sedoheptulose 1,7-bisphosphate. Sedoheptulose 1,7-bisphosphate <=> Glycerone phosphate + D-Erythrose 4-phosphate (R01829, EC 4.1.2.13). Catalysed by fructose-bisphosphate aldolase, class II: fba.
5'-Methylthioadenosine <=> 5-Methylthio-D-ribose. 5'-Methylthioadenosine + H2O <=> Adenine + 5-Methylthio-D-ribose (R01401, EC 3.2.2.9). Catalysed by adenosylhomocysteine nucleosidase: CHR53_06335, mtnN.
5'-Methylthioadenosine <=> S-Methyl-5-thio-D-ribose 1-phosphate. 5'-Methylthioadenosine + Orthophosphate <=> Adenine + S-Methyl-5-thio-D-ribose 1-phosphate (R01402, EC 2.4.2.28). Catalysed by purine-nucleoside/S-methyl-5'-thioadenosine phosphorylase / adenosine deaminase: CHR53_09300.
Cobyrinate <=> Cob(II)yrinate a,c diamide. Cobyrinate + 2 L-Glutamine + 2 ATP + 2 H2O <=> Cob(II)yrinate a,c diamide + 2 L-Glutamate + 2 ADP + 2 Orthophosphate (R05815, EC 6.3.5.11). Catalysed by cobyrinic acid a,c-diamide synthase: CHR53_02850.
trans-Anhydromevalonate 5-phosphate <=> Isopentenyl phosphate. trans-Anhydromevalonate 5-phosphate <=> Isopentenyl phosphate + CO2 (R12895, EC 4.1.1.126). Catalysed by flavin prenyltransferase: CHR53_12955.
L-2-Aminoadipate <=> 2-Oxoadipate. L-2-Aminoadipate + 2-Oxoglutarate <=> 2-Oxoadipate + L-Glutamate (R01939, EC 2.6.1.39). Catalysed by 2-aminoadipate transaminase: CHR53_13525, CHR53_16605.
Hydrogenobyrinate <=> Hydrogenobyrinate a,c diamide. Hydrogenobyrinate + 2 L-Glutamine + 2 ATP + 2 H2O <=> Hydrogenobyrinate a,c diamide + 2 Orthophosphate + 2 L-Glutamate + 2 ADP (R05224, EC 6.3.5.9). Catalysed by cobyrinic acid a,c-diamide synthase: CHR53_02850.
L-Serine <=> Hydroxypyruvate. L-Serine + Glyoxylate <=> Hydroxypyruvate + Glycine (R00588, EC 2.6.1.45). Catalysed by alanine-glyoxylate transaminase / serine-glyoxylate transaminase / serine-pyruvate transaminase: CHR53_08510.
Hydroxypyruvate <=> D-Glycerate. D-Glycerate + NAD+ <=> Hydroxypyruvate + NADH + H+ (R01388, EC 1.1.1.26, 1.1.1.81). Catalysed by glyoxylate reductase: CHR53_22640; glyoxylate/hydroxypyruvate/2-ketogluconate reductase: CHR53_13535.
D-Glycerate <=> 2-Phospho-D-glycerate. D-Glycerate + ATP <=> 2-Phospho-D-glycerate + ADP (R08572, EC 2.7.1.165). Catalysed by glycerate 2-kinase: CHR53_26265, CHR53_26655.
2-Phosphoglycolate <=> Glycolate. 2-Phosphoglycolate + H2O <=> Glycolate + Orthophosphate (R01334, EC 3.1.3.18). Catalysed by phosphoglycolate phosphatase: CHR53_06840.
Glycolate + Oxygen <=> Glyoxylate + Hydrogen peroxide (R00475, EC 1.1.3.15). Catalysed by glycolate dehydrogenase FAD-linked subunit: CHR53_14190, CHR53_15375, CHR53_17315, glcD (CHR53_23955); glycolate dehydrogenase FAD-binding subunit: CHR53_17325; glycolate dehydrogenase iron-sulfur subunit: CHR53_14185, CHR53_15370, CHR53_17320, CHR53_23960.
Glyoxylate + L-Glutamate <=> 2-Oxoglutarate + Glycine. Glycine + 2-Oxoglutarate <=> Glyoxylate + L-Glutamate (R00372, EC 2.6.1.44, 2.6.1.-). Catalysed by alanine-glyoxylate transaminase / serine-glyoxylate transaminase / serine-pyruvate transaminase: CHR53_08510; 2-aminoadipate transaminase: CHR53_13525, CHR53_16605.
Glyoxylate <=> Glycine. L-Alanine + Glyoxylate <=> Pyruvate + Glycine (R00369, EC 2.6.1.44, 2.6.1.-). Catalysed by alanine-glyoxylate transaminase / serine-glyoxylate transaminase / serine-pyruvate transaminase: CHR53_08510; 2-aminoadipate transaminase: CHR53_13525, CHR53_16605.
Hydroxypyruvate <=> D-Glycerate. D-Glycerate + NADP+ <=> Hydroxypyruvate + NADPH + H+ (R01392, EC 1.1.1.79, 1.1.1.81). Catalysed by glyoxylate/hydroxypyruvate/2-ketogluconate reductase: CHR53_13535.
Uridine <=> alpha-D-Ribose 1-phosphate. Uridine + Orthophosphate <=> Uracil + alpha-D-Ribose 1-phosphate (R01876, EC 2.4.2.2). Catalysed by pyrimidine-nucleoside phosphorylase: deoA (CHR53_19205), deoA (CHR53_25115).
D-Ribulose 1-phosphate <=> Glycerone phosphate. D-Ribulose 1-phosphate <=> Glycerone phosphate + Glycolaldehyde (R12696, EC 4.1.2.17). Catalysed by L-fuculose-phosphate aldolase: CHR53_22235.
4-Hydroxy-3-polyprenylbenzoate <=> 2-Polyprenylphenol. 2-Polyprenylphenol + CO2 <=> 4-Hydroxy-3-polyprenylbenzoate (R04985, EC 4.1.1.98). Catalysed by flavin prenyltransferase: CHR53_12955.
2-Methoxy-6-all-trans-polyprenyl-1,4-benzoquinol <=> 5-Methoxy-2-methyl-3-(all-trans-polyprenyl)benzene-1,4-diol. S-Adenosyl-L-methionine + 2-Methoxy-6-all-trans-polyprenyl-1,4-benzoquinol <=> S-Adenosyl-L-homocysteine + 5-Methoxy-2-methyl-3-(all-trans-polyprenyl)benzene-1,4-diol (R09737, EC 2.1.1.201). Catalysed by demethylmenaquinone methyltransferase / 2-methoxy-6-polyprenyl-1,4-benzoquinol methylase: CHR53_18860.
D-Xylulose <=> D-Xylulose 5-phosphate. ATP + D-Xylulose <=> ADP + D-Xylulose 5-phosphate (R01639, EC 2.7.1.17). Catalysed by xylulokinase: CHR53_22270.
D-Fructose 6-phosphate <=> D-Mannose 6-phosphate. D-Mannose 6-phosphate <=> D-Fructose 6-phosphate (R00772, EC 5.3.1.8). Catalysed by mannose-6-phosphate isomerase: manA (CHR53_25485).
Oxaloacetate <=> L-Aspartate. L-Aspartate + 2-Oxoglutarate <=> Oxaloacetate + L-Glutamate (R00355, EC 2.6.1.1). Catalysed by aspartate aminotransferase: CHR53_18690.
N-Acetyl-L-citrulline <=> L-Citrulline. N-Acetyl-L-citrulline + H2O <=> Acetate + L-Citrulline (R09107, EC 3.5.1.16). Catalysed by acetylornithine deacetylase: CHR53_15405, CHR53_18215.
Anthraniloyl-CoA <=> 2-Methylquinolin-4-ol. Anthraniloyl-CoA + 2 Malonyl-CoA <=> 2-Methylquinolin-4-ol + 3 CO2 + 3 CoA (R12049, EC 2.3.1.-). Catalysed by acyl carrier protein: acpP (CHR53_09540).
Indoleglycerol phosphate <=> Indole. Indoleglycerol phosphate <=> Indole + D-Glyceraldehyde 3-phosphate (R02340, EC 4.2.1.20). Catalysed by tryptophan synthase alpha chain: CHR53_18015; tryptophan synthase beta chain: trpB.
2,3,4,5-Tetrahydrodipicolinate <=> LL-2,6-Diaminoheptanedioate. LL-2,6-Diaminoheptanedioate + 2-Oxoglutarate <=> 2,3,4,5-Tetrahydrodipicolinate + L-Glutamate + H2O (R07613, EC 2.6.1.83). Catalysed by LL-diaminopimelate aminotransferase: CHR53_02875, CHR53_17295.
Acetate <=> Acetyl-CoA. ATP + Acetate + CoA <=> AMP + Diphosphate + Acetyl-CoA (R00235, EC 6.2.1.1). Catalysed by acetyl-CoA synthetase: CHR53_21395, CHR53_21450.
5,10-Methylenetetrahydrofolate <=> 5-Methyltetrahydrofolate. 5-Methyltetrahydrofolate + NAD+ <=> 5,10-Methylenetetrahydrofolate + NADH + H+ (R07168, EC 1.5.1.54). Catalysed by methionine synthase / methylenetetrahydrofolate reductase (NADH): CHR53_22370.
2-Oxo-3-hydroxy-4-phosphobutanoate <=> O-Phospho-4-hydroxy-L-threonine. O-Phospho-4-hydroxy-L-threonine + 2-Oxoglutarate <=> 2-Oxo-3-hydroxy-4-phosphobutanoate + L-Glutamate (R05085, EC 2.6.1.52). Catalysed by phosphoserine aminotransferase: CHR53_22090.
Cadaverine <=> 5-Aminopentanal. Cadaverine + 2-Oxoglutarate <=> 5-Aminopentanal + L-Glutamate (R12214, EC 2.6.1.82). Catalysed by putrescine aminotransferase: CHR53_22130.
Thiamin monophosphate <=> Thiamine. Thiamin monophosphate + H2O <=> Thiamine + Orthophosphate (R02135, EC 3.1.3.100). Catalysed by ribosome biogenesis GTPase / thiamine phosphate phosphatase: rsgA (CHR53_09470), rsgA (CHR53_18260).
Thiamine <=> Thiamin diphosphate. ATP + Thiamine <=> AMP + Thiamin diphosphate (R00619, EC 2.7.6.2). Catalysed by thiamine pyrophosphokinase: CHR53_09480.
UDP-N-acetyl-alpha-D-glucosamine <=> UDP-2-acetamido-4-dehydro-2,6-dideoxyglucose. UDP-N-acetyl-alpha-D-glucosamine <=> UDP-2-acetamido-4-dehydro-2,6-dideoxyglucose + H2O (R10266, EC 4.2.1.135). Catalysed by UDP-N-acetylglucosamine 4,6-dehydratase: CHR53_22355, CHR53_26495.
2-trans,6-trans-Farnesal <=> Farnesoic acid. 2-trans,6-trans-Farnesal + NAD+ + H2O <=> Farnesoic acid + NADH + H+ (R08146, EC 1.2.1.3). Catalysed by aldehyde dehydrogenase (NAD+): CHR53_13120, CHR53_13760, CHR53_16380, CHR53_20300.
(S)-Allantoin <=> Allantoate. (S)-Allantoin + H2O <=> Allantoate (R02425, EC 3.5.2.5). Catalysed by allantoinase: allB (CHR53_12945), CHR53_25550.
L-Threonine <=> 2-Oxobutanoate. L-Threonine <=> 2-Oxobutanoate + Ammonia (R00996, EC 4.3.1.19). Catalysed by threonine dehydratase: CHR53_12520.
(Gal)1 (GlcNAc)2 (S)1 <=> (Gal)1 (GlcNAc)1 (S)1. G13074 + H2O <=> G01391 + N-Acetyl-D-glucosamine (R07809, EC 3.2.1.52). Catalysed by hexosaminidase: CHR53_23370, CHR53_25440.
